One subsystem of Mus musculus (SchroederLabWSU/ecMMU1868-TPS), a genome-scale metabolic model of Mus musculus: 2837 reactions and 84 genes (part 9 of 19).

reaction | equation | compartment | EC | gene rule | PMID
Fatty Acid Beta Oxidation (C16:1->C14:1), Mitochondrial | CoA [mitochondrion] + FAD [mitochondrion] + H2O [mitochondrion] + Palmitoleyl Coenzyme A [mitochondrion] + NAD+ [mitochondrion] + 0.000219595 prot_A0A0G2JER1 [cytoplasm] + 0.00336015 prot_B1AR28 [cytoplasm] + 0.00405221 prot_Q8BMS1 [cytoplasm] => Acetyl Coenzyme A [mitochondrion] + FADH2 [mitochondrion] + H+ [mitochondrion] + NADH [mitochondrion] + 7-Tetradecenoyl Coenzyme A [mitochondrion] | several | - | Acadvl and Hadha and Hadhb | -
Fatty Acid Beta Oxidation (C14:1->C12:1), Mitochondrial | CoA [mitochondrion] + FAD [mitochondrion] + H2O [mitochondrion] + NAD+ [mitochondrion] + 0.000219595 prot_A0A0G2JER1 [cytoplasm] + 0.00336015 prot_B1AR28 [cytoplasm] + 0.00405221 prot_Q8BMS1 [cytoplasm] + 7-Tetradecenoyl Coenzyme A [mitochondrion] => Acetyl Coenzyme A [mitochondrion] + 5-Dodecenoyl Coenzyme A [mitochondrion] + FADH2 [mitochondrion] + H+ [mitochondrion] + NADH [mitochondrion] | several | - | Acadvl and Hadha and Hadhb | -
Fatty Acid Beta Oxidation (C12:1->C10:1), Mitochondrial | CoA [mitochondrion] + 5-Dodecenoyl Coenzyme A [mitochondrion] + FAD [mitochondrion] + H2O [mitochondrion] + NAD+ [mitochondrion] + 0.00205032 prot_Q3UKH3 [cytoplasm] + 0.00168931 prot_Q61425 [cytoplasm] + 0.00154275 prot_Q8BH95 [cytoplasm] + 0.000954601 prot_Q8BJT5 [cytoplasm] => Acetyl Coenzyme A [mitochondrion] + 3-Decenoyl Coenzyme A [mitochondrion] + FADH2 [mitochondrion] + H+ [mitochondrion] + NADH [mitochondrion] | several | - | Acadm and Echs1 and Hadh and Acaa2 | -
Dodecenoyl Coenzyme A Isomerase (reversible) | 3-Decenoyl Coenzyme A [mitochondrion] + 0.014322 prot_A0A3Q4EC00 [cytoplasm] => Trans-Dec-2-Enoyl Coenzyme A [mitochondrion] | several | - | Eci1 | -
Dodecenoyl Coenzyme A Isomerase | Trans-Dec-2-Enoyl Coenzyme A [mitochondrion] + 0.014322 prot_A0A3Q4EC00 [cytoplasm] => 3-Decenoyl Coenzyme A [mitochondrion] | several | - | Eci1 | -
Dodecenoyl Coenzyme A Isomerase (reversible) | 3-Decenoyl Coenzyme A [mitochondrion] + 0.0214918 prot_Q3TCD4 [cytoplasm] => Trans-Dec-2-Enoyl Coenzyme A [mitochondrion] | several | - | Eci2 | -
Dodecenoyl Coenzyme A Isomerase | Trans-Dec-2-Enoyl Coenzyme A [mitochondrion] + 0.0214918 prot_Q3TCD4 [cytoplasm] => 3-Decenoyl Coenzyme A [mitochondrion] | several | - | Eci2 | -
Dodecenoyl Coenzyme A Isomerase (reversible) | 3-Decenoyl Coenzyme A [mitochondrion] + 0.0164871 prot_Q9R0Z4 [cytoplasm] => Trans-Dec-2-Enoyl Coenzyme A [mitochondrion] | several | - | Ehhadh | -
Dodecenoyl Coenzyme A Isomerase | Trans-Dec-2-Enoyl Coenzyme A [mitochondrion] + 0.0164871 prot_Q9R0Z4 [cytoplasm] => 3-Decenoyl Coenzyme A [mitochondrion] | several | - | Ehhadh | -
Fatty Acid Beta Oxidation (C14:1->C14:1Oh), Mitochondrial | FAD [mitochondrion] + H2O [mitochondrion] + 0.00336015 prot_B1AR28 [cytoplasm] + 0.00405221 prot_Q8BMS1 [cytoplasm] + 7-Tetradecenoyl Coenzyme A [mitochondrion] => 3-Hydroxy Tetradecenoyl-7 Coenzyme A [mitochondrion] + FADH2 [mitochondrion] | several | - | Acadvl and Hadha | -
Production of 3-Hydroxyhexadecenoylcoa | FAD [mitochondrion] + H2O [mitochondrion] + Palmitoleyl Coenzyme A [mitochondrion] + 0.00336015 prot_B1AR28 [cytoplasm] + 0.00405221 prot_Q8BMS1 [cytoplasm] => 3-Hydroxyhexadecenoyl Coenzyme A [mitochondrion] + FADH2 [mitochondrion] | several | - | Acadvl and Hadha | -
Beta oxidation of fatty acid | 5 CoA [mitochondrion] + 5 H2O [mitochondrion] + Gamma-Linolenoyl Coenzyme A [mitochondrion] + 5 NAD+ [mitochondrion] + 2 Oxygen [mitochondrion] + 47.3706 prot_Q8BJT5 [cytoplasm] => 5 Acetyl Coenzyme A [mitochondrion] + 2 Hydrogen Peroxide [mitochondrion] + 5 H+ [mitochondrion] + 5 NADH [mitochondrion] + Octanoyl Coenzyme A (N-C8:0 Coenzyme A) [mitochondrion] | several | - | Acadm | -
Beta oxidation of fatty acid | 5 CoA [mitochondrion] + 5 H2O [mitochondrion] + Gamma-Linolenoyl Coenzyme A [mitochondrion] + 5 NAD+ [mitochondrion] + 2 Oxygen [mitochondrion] + 516.832 prot_Q07417 [cytoplasm] => 5 Acetyl Coenzyme A [mitochondrion] + 2 Hydrogen Peroxide [mitochondrion] + 5 H+ [mitochondrion] + 5 NADH [mitochondrion] + Octanoyl Coenzyme A (N-C8:0 Coenzyme A) [mitochondrion] | several | - | Acads | -
Fatty Acid Beta Oxidation (C18:3->C16:3), Mitochondrial | CoA [mitochondrion] + FAD [mitochondrion] + H2O [mitochondrion] + Gamma-Linolenoyl Coenzyme A [mitochondrion] + NAD+ [mitochondrion] + 0.000219595 prot_A0A0G2JER1 [cytoplasm] + 0.00336015 prot_B1AR28 [cytoplasm] + 0.00405221 prot_Q8BMS1 [cytoplasm] => 4,7,10-Hexadecatrienoyl Coenzyme A [mitochondrion] + Acetyl Coenzyme A [mitochondrion] + FADH2 [mitochondrion] + H+ [mitochondrion] + NADH [mitochondrion] | several | - | Acadvl and Hadha and Hadhb | -
Fatty Acid Beta Oxidation (C16:3->C16:4), Mitochondrial | 4,7,10-Hexadecatrienoyl Coenzyme A [mitochondrion] + FAD [mitochondrion] + 101.989 prot_B1AR28 [cytoplasm] => FADH2 [mitochondrion] + 2,4,7,10-Hexadecatetraenoyl Coenzyme A [mitochondrion] | several | - | Acadvl | -
Fatty Acid Beta Oxidation (C16:4->C16:3), Mitochondrial | H+ [mitochondrion] + 2,4,7,10-Hexadecatetraenoyl Coenzyme A [mitochondrion] + NADPH [mitochondrion] + 3.09874 prot_Q4FJK0 [cytoplasm] => 3,7,10-Hexadecatrienoyl Coenzyme A [mitochondrion] + NADP+ [mitochondrion] | several | - | Decr1 | -
Isomerization (C16:3), Mitochondrial | 3,7,10-Hexadecatrienoyl Coenzyme A [mitochondrion] + 0.014322 prot_A0A3Q4EC00 [cytoplasm] => 2,7,10-Hexadecatrienoyl Coenzyme A [mitochondrion] | several | - | Eci1 | -
Fatty Acid Beta Oxidation (C16:3->C14:2), Mitochondrial | 2,7,10-Hexadecatrienoyl Coenzyme A [mitochondrion] + CoA [mitochondrion] + H2O [mitochondrion] + NAD+ [mitochondrion] + 0.000219595 prot_A0A0G2JER1 [cytoplasm] + 0.00405221 prot_Q8BMS1 [cytoplasm] => Acetyl Coenzyme A [mitochondrion] + H+ [mitochondrion] + NADH [mitochondrion] + 5,8-Tetradecadienoyl Coenzyme A [mitochondrion] | several | - | Hadha and Hadhb | -
Fatty Acid Beta Oxidation (C14:2->C12:2), Mitochondrial | CoA [mitochondrion] + FAD [mitochondrion] + H2O [mitochondrion] + NAD+ [mitochondrion] + 0.000219595 prot_A0A0G2JER1 [cytoplasm] + 0.00336015 prot_B1AR28 [cytoplasm] + 0.00405221 prot_Q8BMS1 [cytoplasm] + 5,8-Tetradecadienoyl Coenzyme A [mitochondrion] => 3,6-Dodecadienoyl Coenzyme A [mitochondrion] + Acetyl Coenzyme A [mitochondrion] + FADH2 [mitochondrion] + H+ [mitochondrion] + NADH [mitochondrion] | several | - | Acadvl and Hadha and Hadhb | -
Isomerization (C12:2), Mitochondrial | 3,6-Dodecadienoyl Coenzyme A [mitochondrion] + 0.014322 prot_A0A3Q4EC00 [cytoplasm] => 2,6-Dodecadienoyl Coenzyme A [mitochondrion] | several | - | Eci1 | -
Fatty Acid Beta Oxidation (C12:2->C10:1), Mitochondrial | 2,6-Dodecadienoyl Coenzyme A [mitochondrion] + CoA [mitochondrion] + H2O [mitochondrion] + NAD+ [mitochondrion] + 0.00205032 prot_Q3UKH3 [cytoplasm] + 0.00168931 prot_Q61425 [cytoplasm] + 0.00154275 prot_Q8BH95 [cytoplasm] => Acetyl Coenzyme A [mitochondrion] + 4-Decenoyl Coenzyme A [mitochondrion] + H+ [mitochondrion] + NADH [mitochondrion] | several | - | Echs1 and Hadh and Acaa2 | -
Fatty Acid Beta Oxidation (C10:1->C10:2), Mitochondrial | 4-Decenoyl Coenzyme A [mitochondrion] + FAD [mitochondrion] + 5.60607 prot_A2A848 [cytoplasm] => 2,4-Decadienoyl Coenzyme A [mitochondrion] + FADH2 [mitochondrion] | several | - | Acox1 | -
Reduction (C10:2->C10:1), Mitochondrial | 2,4-Decadienoyl Coenzyme A [mitochondrion] + H+ [mitochondrion] + NADPH [mitochondrion] + 3.09874 prot_Q4FJK0 [cytoplasm] => 3-Decenoyl Coenzyme A [mitochondrion] + NADP+ [mitochondrion] | several | - | Decr1 | -
2, 4-Dienoyl Coenzyme A Reductase (NADPH) | 2,4-Decadienoyl Coenzyme A [mitochondrion] + H+ [mitochondrion] + NADH [mitochondrion] + 40.2378 prot_Q4FJK0 [cytoplasm] => 3-Decenoyl Coenzyme A [mitochondrion] + NAD+ [mitochondrion] | several | - | Decr1 | -
2, 4-Dienoyl Coenzyme A Reductase (NADPH) | 2,4-Decadienoyl Coenzyme A [mitochondrion] + H+ [mitochondrion] + NADH [mitochondrion] + 9.43556 prot_A0A494B906 [cytoplasm] => 3-Decenoyl Coenzyme A [mitochondrion] + NAD+ [mitochondrion] | several | - | Decr2 | -
Fatty Acid Beta Oxidation (C10:1->C10:2), Mitochondrial | 4-Decenoyl Coenzyme A [mitochondrion] + FAD [mitochondrion] + 1.559 prot_Q8BJT5 [cytoplasm] => 2,4-Decadienoyl Coenzyme A [mitochondrion] + FADH2 [mitochondrion] | several | - | Acadm | -
Acyl Coenzyme A Oxidase | 4-Decenoyl Coenzyme A [mitochondrion] + Oxygen [mitochondrion] + 5.60607 prot_A2A848 [cytoplasm] => 2,4-Decadienoyl Coenzyme A [mitochondrion] + Hydrogen Peroxide [mitochondrion] | several | - | Acox1 | -
Transport into the mitochondria (carnitine) (reversible) | Gamma-Linolenoylcarnitine [mitochondrion] + 0.984743 prot_Q7TPW6 [cytoplasm] => Gamma-Linolenoylcarnitine [cytoplasm] | several | - | Slc25a20 | -
Transport into the mitochondria (carnitine) | Gamma-Linolenoylcarnitine [cytoplasm] + 0.984743 prot_Q7TPW6 [cytoplasm] => Gamma-Linolenoylcarnitine [mitochondrion] | several | - | Slc25a20 | -
Beta oxidation of fatty acid | 5 CoA [mitochondrion] + 2 FAD [mitochondrion] + 5 H2O [mitochondrion] + Alpha-Linolenoyl Coenzyme A [mitochondrion] + 5 NAD+ [mitochondrion] + 47.3706 prot_Q8BJT5 [cytoplasm] => 5 Acetyl Coenzyme A [mitochondrion] + 2 FADH2 [mitochondrion] + 5 H+ [mitochondrion] + 5 NADH [mitochondrion] + Octanoyl Coenzyme A (N-C8:0 Coenzyme A) [mitochondrion] | several | - | Acadm | -
Beta oxidation of fatty acid | 5 CoA [mitochondrion] + 2 FAD [mitochondrion] + 5 H2O [mitochondrion] + Alpha-Linolenoyl Coenzyme A [mitochondrion] + 5 NAD+ [mitochondrion] + 516.832 prot_Q07417 [cytoplasm] => 5 Acetyl Coenzyme A [mitochondrion] + 2 FADH2 [mitochondrion] + 5 H+ [mitochondrion] + 5 NADH [mitochondrion] + Octanoyl Coenzyme A (N-C8:0 Coenzyme A) [mitochondrion] | several | - | Acads | -
Fatty Acid Beta Oxidation (C18:3->C16:3), Mitochondrial | CoA [mitochondrion] + FAD [mitochondrion] + H2O [mitochondrion] + Alpha-Linolenoyl Coenzyme A [mitochondrion] + NAD+ [mitochondrion] + 0.000219595 prot_A0A0G2JER1 [cytoplasm] + 0.00336015 prot_B1AR28 [cytoplasm] + 0.00405221 prot_Q8BMS1 [cytoplasm] => Acetyl Coenzyme A [mitochondrion] + FADH2 [mitochondrion] + H+ [mitochondrion] + 7,10,13-Hexadecatrienoyl Coenzyme A [mitochondrion] + NADH [mitochondrion] | several | - | Acadvl and Hadha and Hadhb | -
Fatty Acid Beta Oxidation (C16:3->C14:3), Mitochondrial | CoA [mitochondrion] + FAD [mitochondrion] + H2O [mitochondrion] + 7,10,13-Hexadecatrienoyl Coenzyme A [mitochondrion] + NAD+ [mitochondrion] + 0.000219595 prot_A0A0G2JER1 [cytoplasm] + 0.00336015 prot_B1AR28 [cytoplasm] + 0.00405221 prot_Q8BMS1 [cytoplasm] => 5,8,11-Tetradecatrienoyl Coenzyme A [mitochondrion] + Acetyl Coenzyme A [mitochondrion] + FADH2 [mitochondrion] + H+ [mitochondrion] + NADH [mitochondrion] | several | - | Acadvl and Hadha and Hadhb | -
Hydrolysis of 7, 10, 13-Hexadecatrienoylcoa to 7, 10, 13-Hexadecatrienoic Acid | H2O [mitochondrion] + 7,10,13-Hexadecatrienoyl Coenzyme A [mitochondrion] + 0.154952 prot_Q6P2K2 [cytoplasm] => CoA [mitochondrion] + H+ [mitochondrion] + (Z,Z,Z)-7,10,13-Hexadecatrienoic Acid [mitochondrion] | several | - | Acot2 | -
Hydrolysis of 7, 10, 13-Hexadecatrienoylcoa to 7, 10, 13-Hexadecatrienoic Acid | H2O [mitochondrion] + 7,10,13-Hexadecatrienoyl Coenzyme A [mitochondrion] + 0.0101073 prot_G8DXH6 [cytoplasm] => CoA [mitochondrion] + H+ [mitochondrion] + (Z,Z,Z)-7,10,13-Hexadecatrienoic Acid [mitochondrion] | several | - | Acot7 | -
Hydrolysis of 7, 10, 13-Hexadecatrienoylcoa to 7, 10, 13-Hexadecatrienoic Acid | H2O [mitochondrion] + 7,10,13-Hexadecatrienoyl Coenzyme A [mitochondrion] + 0.0369985 prot_G3UXJ8 [cytoplasm] => CoA [mitochondrion] + H+ [mitochondrion] + (Z,Z,Z)-7,10,13-Hexadecatrienoic Acid [mitochondrion] | several | - | Acot8 | -
Hydrolysis of 7, 10, 13-Hexadecatrienoylcoa to 7, 10, 13-Hexadecatrienoic Acid | H2O [mitochondrion] + 7,10,13-Hexadecatrienoyl Coenzyme A [mitochondrion] + 0.047393 prot_Q4VA32 [cytoplasm] => CoA [mitochondrion] + H+ [mitochondrion] + (Z,Z,Z)-7,10,13-Hexadecatrienoic Acid [mitochondrion] | several | - | Acot13 | -
Enoyl Coenzyme A Hydratase | 8 CoA [mitochondrion] + 5 FAD [mitochondrion] + 8 H2O [mitochondrion] + Alpha-Linolenoyl Coenzyme A [mitochondrion] + 8 NAD+ [mitochondrion] + 0.0135787 prot_Q8VCH0 [cytoplasm] => 9 Acetyl Coenzyme A [mitochondrion] + 5 FADH2 [mitochondrion] + 8 H+ [mitochondrion] + 8 NADH [mitochondrion] | several | - | Acaa1b | -
Enoyl Coenzyme A Hydratase | 8 CoA [mitochondrion] + 5 FAD [mitochondrion] + 8 H2O [mitochondrion] + Alpha-Linolenoyl Coenzyme A [mitochondrion] + 8 NAD+ [mitochondrion] + 1.53423 prot_Q3UKH3 [cytoplasm] => 9 Acetyl Coenzyme A [mitochondrion] + 5 FADH2 [mitochondrion] + 8 H+ [mitochondrion] + 8 NADH [mitochondrion] | several | - | Acaa2 | -
Enoyl Coenzyme A Hydratase | 8 CoA [mitochondrion] + 5 FAD [mitochondrion] + 8 H2O [mitochondrion] + Alpha-Linolenoyl Coenzyme A [mitochondrion] + 8 NAD+ [mitochondrion] + 0.124808 prot_Q8BTY0 [cytoplasm] => 9 Acetyl Coenzyme A [mitochondrion] + 5 FADH2 [mitochondrion] + 8 H+ [mitochondrion] + 8 NADH [mitochondrion] | several | - | Acad9 | -
Enoyl Coenzyme A Hydratase | 8 CoA [mitochondrion] + 5 FAD [mitochondrion] + 8 H2O [mitochondrion] + Alpha-Linolenoyl Coenzyme A [mitochondrion] + 8 NAD+ [mitochondrion] + 1.87659 prot_A2AFQ2 [cytoplasm] => 9 Acetyl Coenzyme A [mitochondrion] + 5 FADH2 [mitochondrion] + 8 H+ [mitochondrion] + 8 NADH [mitochondrion] | several | - | Hsd17b10 | -
Enoyl Coenzyme A Hydratase | 8 CoA [mitochondrion] + 5 FAD [mitochondrion] + 8 H2O [mitochondrion] + Alpha-Linolenoyl Coenzyme A [mitochondrion] + 8 NAD+ [mitochondrion] + 1.82078 prot_B1AR28 [cytoplasm] => 9 Acetyl Coenzyme A [mitochondrion] + 5 FADH2 [mitochondrion] + 8 H+ [mitochondrion] + 8 NADH [mitochondrion] | several | - | Acadvl | -
Enoyl Coenzyme A Hydratase | 8 CoA [mitochondrion] + 5 FAD [mitochondrion] + 8 H2O [mitochondrion] + Alpha-Linolenoyl Coenzyme A [mitochondrion] + 8 NAD+ [mitochondrion] + 0.00405221 prot_Q8BMS1 [cytoplasm] => 9 Acetyl Coenzyme A [mitochondrion] + 5 FADH2 [mitochondrion] + 8 H+ [mitochondrion] + 8 NADH [mitochondrion] | several | - | Hadha | -
Enoyl Coenzyme A Hydratase | 8 CoA [mitochondrion] + 5 FAD [mitochondrion] + 8 H2O [mitochondrion] + Alpha-Linolenoyl Coenzyme A [mitochondrion] + 8 NAD+ [mitochondrion] + 71.26 prot_A0A0R4J083 [cytoplasm] => 9 Acetyl Coenzyme A [mitochondrion] + 5 FADH2 [mitochondrion] + 8 H+ [mitochondrion] + 8 NADH [mitochondrion] | several | - | Acadl | -
Enoyl Coenzyme A Hydratase | 8 CoA [mitochondrion] + 5 FAD [mitochondrion] + 8 H2O [mitochondrion] + Alpha-Linolenoyl Coenzyme A [mitochondrion] + 8 NAD+ [mitochondrion] + 47.3706 prot_Q8BJT5 [cytoplasm] => 9 Acetyl Coenzyme A [mitochondrion] + 5 FADH2 [mitochondrion] + 8 H+ [mitochondrion] + 8 NADH [mitochondrion] | several | - | Acadm | -
Enoyl Coenzyme A Hydratase | 8 CoA [mitochondrion] + 5 FAD [mitochondrion] + 8 H2O [mitochondrion] + Alpha-Linolenoyl Coenzyme A [mitochondrion] + 8 NAD+ [mitochondrion] + 0.00154275 prot_Q8BH95 [cytoplasm] => 9 Acetyl Coenzyme A [mitochondrion] + 5 FADH2 [mitochondrion] + 8 H+ [mitochondrion] + 8 NADH [mitochondrion] | several | - | Echs1 | -
Enoyl Coenzyme A Hydratase | 8 CoA [mitochondrion] + 5 FAD [mitochondrion] + 8 H2O [mitochondrion] + Alpha-Linolenoyl Coenzyme A [mitochondrion] + 8 NAD+ [mitochondrion] + 0.54371 prot_A0A0G2JER1 [cytoplasm] => 9 Acetyl Coenzyme A [mitochondrion] + 5 FADH2 [mitochondrion] + 8 H+ [mitochondrion] + 8 NADH [mitochondrion] | several | - | Hadhb | -
Enoyl Coenzyme A Hydratase | 8 CoA [mitochondrion] + 5 FAD [mitochondrion] + 8 H2O [mitochondrion] + Alpha-Linolenoyl Coenzyme A [mitochondrion] + 8 NAD+ [mitochondrion] + 0.00526876 prot_Q61425 [cytoplasm] => 9 Acetyl Coenzyme A [mitochondrion] + 5 FADH2 [mitochondrion] + 8 H+ [mitochondrion] + 8 NADH [mitochondrion] | several | - | Hadh | -
Transport into the mitochondria (carnitine) (reversible) | Alpha-Linolenyl Carnitine [mitochondrion] + 0.984743 prot_Q7TPW6 [cytoplasm] => Alpha-Linolenyl Carnitine [cytoplasm] | several | - | Slc25a20 | -
Transport into the mitochondria (carnitine) | Alpha-Linolenyl Carnitine [cytoplasm] + 0.984743 prot_Q7TPW6 [cytoplasm] => Alpha-Linolenyl Carnitine [mitochondrion] | several | - | Slc25a20 | -
Beta oxidation of fatty acid | 5 CoA [mitochondrion] + 3 FAD [mitochondrion] + 5 H2O [mitochondrion] + Linoleic Coenzyme A [mitochondrion] + 5 NAD+ [mitochondrion] + 47.3706 prot_Q8BJT5 [cytoplasm] => 5 Acetyl Coenzyme A [mitochondrion] + 3 FADH2 [mitochondrion] + 5 H+ [mitochondrion] + 5 NADH [mitochondrion] + Octanoyl Coenzyme A (N-C8:0 Coenzyme A) [mitochondrion] | several | - | Acadm | -
Beta oxidation of fatty acid | 5 CoA [mitochondrion] + 3 FAD [mitochondrion] + 5 H2O [mitochondrion] + Linoleic Coenzyme A [mitochondrion] + 5 NAD+ [mitochondrion] + 516.832 prot_Q07417 [cytoplasm] => 5 Acetyl Coenzyme A [mitochondrion] + 3 FADH2 [mitochondrion] + 5 H+ [mitochondrion] + 5 NADH [mitochondrion] + Octanoyl Coenzyme A (N-C8:0 Coenzyme A) [mitochondrion] | several | - | Acads | -
Fatty Acid Beta Oxidation (C18:2->C16:2), Mitochondrial | CoA [mitochondrion] + FAD [mitochondrion] + H2O [mitochondrion] + Linoleic Coenzyme A [mitochondrion] + NAD+ [mitochondrion] + 0.000219595 prot_A0A0G2JER1 [cytoplasm] + 0.00336015 prot_B1AR28 [cytoplasm] + 0.00405221 prot_Q8BMS1 [cytoplasm] => Acetyl Coenzyme A [mitochondrion] + FADH2 [mitochondrion] + H+ [mitochondrion] + 7,10-Hexadecadienoyl Coenzyme A [mitochondrion] + NADH [mitochondrion] | several | - | Acadvl and Hadha and Hadhb | -
Fatty Acid Beta Oxidation (C16:2->C14:2), Mitochondrial | CoA [mitochondrion] + FAD [mitochondrion] + H2O [mitochondrion] + 7,10-Hexadecadienoyl Coenzyme A [mitochondrion] + NAD+ [mitochondrion] + 0.000219595 prot_A0A0G2JER1 [cytoplasm] + 0.00336015 prot_B1AR28 [cytoplasm] + 0.00405221 prot_Q8BMS1 [cytoplasm] => Acetyl Coenzyme A [mitochondrion] + FADH2 [mitochondrion] + H+ [mitochondrion] + NADH [mitochondrion] + 5,8-Tetradecadienoyl Coenzyme A [mitochondrion] | several | - | Acadvl and Hadha and Hadhb | -
Fatty Acid Beta Oxidation (C18:2->C18:2Oh), Mitochondrial | FAD [mitochondrion] + H2O [mitochondrion] + Linoleic Coenzyme A [mitochondrion] + 0.00336015 prot_B1AR28 [cytoplasm] + 0.00405221 prot_Q8BMS1 [cytoplasm] => 3-Hydroxyoctadecadienoyl Coenzyme A [mitochondrion] + FADH2 [mitochondrion] | several | - | Acadvl and Hadha | -
RE1516M | FAD [mitochondrion] + Linoleic Coenzyme A [mitochondrion] + 71.26 prot_A0A0R4J083 [cytoplasm] => Trans,Cis,Cis-2,9,12-Octadecatrienoyl Coenzyme A [mitochondrion] + FADH2 [mitochondrion] | several | - | Acadl | -
RE1516M (reversible) | Trans,Cis,Cis-2,9,12-Octadecatrienoyl Coenzyme A [mitochondrion] + FADH2 [mitochondrion] + 71.26 prot_A0A0R4J083 [cytoplasm] => FAD [mitochondrion] + Linoleic Coenzyme A [mitochondrion] | several | - | Acadl | -
RE1516M | FAD [mitochondrion] + Linoleic Coenzyme A [mitochondrion] + 5.60607 prot_A2A848 [cytoplasm] => Trans,Cis,Cis-2,9,12-Octadecatrienoyl Coenzyme A [mitochondrion] + FADH2 [mitochondrion] | several | - | Acox1 | -
RE1516M (reversible) | Trans,Cis,Cis-2,9,12-Octadecatrienoyl Coenzyme A [mitochondrion] + FADH2 [mitochondrion] + 5.60607 prot_A2A848 [cytoplasm] => FAD [mitochondrion] + Linoleic Coenzyme A [mitochondrion] | several | - | Acox1 | -
Enoyl Coenzyme A Hydratase | Trans,Cis,Cis-2,9,12-Octadecatrienoyl Coenzyme A [mitochondrion] + H2O [mitochondrion] + 0.00154275 prot_Q8BH95 [cytoplasm] => (3S)-3-Hydroxylinoleoyl Coenzyme A [mitochondrion] | several | - | Echs1 | -
3-Hydroxyacyl Coenzyme A Dehydrogenase | (3S)-3-Hydroxylinoleoyl Coenzyme A [mitochondrion] + NAD+ [mitochondrion] + 0.00405221 prot_Q8BMS1 [cytoplasm] => 3-Oxolinoleoyl Coenzyme A [mitochondrion] + H+ [mitochondrion] + NADH [mitochondrion] | several | - | Hadha | -
3-Hydroxyacyl Coenzyme A Dehydrogenase | (3S)-3-Hydroxylinoleoyl Coenzyme A [mitochondrion] + NAD+ [mitochondrion] + 0.112645 prot_P51660 [cytoplasm] => 3-Oxolinoleoyl Coenzyme A [mitochondrion] + H+ [mitochondrion] + NADH [mitochondrion] | several | - | Hsd17b4 | -
3-Hydroxyacyl Coenzyme A Dehydrogenase | (3S)-3-Hydroxylinoleoyl Coenzyme A [mitochondrion] + NAD+ [mitochondrion] + 0.137958 prot_Q9R0Z4 [cytoplasm] => 3-Oxolinoleoyl Coenzyme A [mitochondrion] + H+ [mitochondrion] + NADH [mitochondrion] | several | - | Ehhadh | -
3-Hydroxyacyl Coenzyme A Dehydrogenase | (3S)-3-Hydroxylinoleoyl Coenzyme A [mitochondrion] + NAD+ [mitochondrion] + 0.00526876 prot_Q61425 [cytoplasm] => 3-Oxolinoleoyl Coenzyme A [mitochondrion] + H+ [mitochondrion] + NADH [mitochondrion] | several | - | Hadh | -
3-Hydroxyacyl Coenzyme A Dehydrogenase | (3S)-3-Hydroxylinoleoyl Coenzyme A [mitochondrion] + NAD+ [mitochondrion] + 1.87659 prot_A2AFQ2 [cytoplasm] => 3-Oxolinoleoyl Coenzyme A [mitochondrion] + H+ [mitochondrion] + NADH [mitochondrion] | several | - | Hsd17b10 | -
3-Hydroxyacyl Coenzyme A Dehydrogenase | (3S)-3-Hydroxylinoleoyl Coenzyme A [mitochondrion] + NAD+ [mitochondrion] + 0.54371 prot_A0A0G2JER1 [cytoplasm] => 3-Oxolinoleoyl Coenzyme A [mitochondrion] + H+ [mitochondrion] + NADH [mitochondrion] | several | - | Hadhb | -
Enoyl Coenzyme A Hydratase (reversible) | (3S)-3-Hydroxylinoleoyl Coenzyme A [mitochondrion] + 0.00154275 prot_Q8BH95 [cytoplasm] => Trans,Cis,Cis-2,9,12-Octadecatrienoyl Coenzyme A [mitochondrion] + H2O [mitochondrion] | several | - | Echs1 | -
Enoyl Coenzyme A Hydratase | Trans,Cis,Cis-2,9,12-Octadecatrienoyl Coenzyme A [mitochondrion] + H2O [mitochondrion] + 0.00405221 prot_Q8BMS1 [cytoplasm] => (3S)-3-Hydroxylinoleoyl Coenzyme A [mitochondrion] | several | - | Hadha | -
Enoyl Coenzyme A Hydratase (reversible) | (3S)-3-Hydroxylinoleoyl Coenzyme A [mitochondrion] + 0.00405221 prot_Q8BMS1 [cytoplasm] => Trans,Cis,Cis-2,9,12-Octadecatrienoyl Coenzyme A [mitochondrion] + H2O [mitochondrion] | several | - | Hadha | -
Enoyl Coenzyme A Hydratase | Trans,Cis,Cis-2,9,12-Octadecatrienoyl Coenzyme A [mitochondrion] + H2O [mitochondrion] + 0.00157104 prot_Q9R0Z4 [cytoplasm] => (3S)-3-Hydroxylinoleoyl Coenzyme A [mitochondrion] | several | - | Ehhadh | -
Enoyl Coenzyme A Hydratase (reversible) | (3S)-3-Hydroxylinoleoyl Coenzyme A [mitochondrion] + 0.00157104 prot_Q9R0Z4 [cytoplasm] => Trans,Cis,Cis-2,9,12-Octadecatrienoyl Coenzyme A [mitochondrion] + H2O [mitochondrion] | several | - | Ehhadh | -
Enoyl Coenzyme A Hydratase | Trans,Cis,Cis-2,9,12-Octadecatrienoyl Coenzyme A [mitochondrion] + H2O [mitochondrion] + 0.000219595 prot_A0A0G2JER1 [cytoplasm] => (3S)-3-Hydroxylinoleoyl Coenzyme A [mitochondrion] | several | - | Hadhb | -
Enoyl Coenzyme A Hydratase (reversible) | (3S)-3-Hydroxylinoleoyl Coenzyme A [mitochondrion] + 0.000219595 prot_A0A0G2JER1 [cytoplasm] => Trans,Cis,Cis-2,9,12-Octadecatrienoyl Coenzyme A [mitochondrion] + H2O [mitochondrion] | several | - | Hadhb | -
Transport into the mitochondria (carnitine) (reversible) | Linoleyl Carnitine [mitochondrion] + 3.13485 prot_Q7TPW6 [cytoplasm] => Linoleyl Carnitine [cytoplasm] | several | - | Slc25a20 | -
Transport into the mitochondria (carnitine) | Linoleyl Carnitine [cytoplasm] + 3.13485 prot_Q7TPW6 [cytoplasm] => Linoleyl Carnitine [mitochondrion] | several | - | Slc25a20 | -
Beta oxidation of fatty acid | 5 CoA [mitochondrion] + 3 FAD [mitochondrion] + 5 H2O [mitochondrion] + (6Z,9Z)-Octadecadienoyl Coenzyme A [mitochondrion] + 5 NAD+ [mitochondrion] + 47.3706 prot_Q8BJT5 [cytoplasm] => 5 Acetyl Coenzyme A [mitochondrion] + 3 FADH2 [mitochondrion] + 5 H+ [mitochondrion] + 5 NADH [mitochondrion] + Octanoyl Coenzyme A (N-C8:0 Coenzyme A) [mitochondrion] | several | - | Acadm | -
Beta oxidation of fatty acid | 5 CoA [mitochondrion] + 3 FAD [mitochondrion] + 5 H2O [mitochondrion] + (6Z,9Z)-Octadecadienoyl Coenzyme A [mitochondrion] + 5 NAD+ [mitochondrion] + 516.832 prot_Q07417 [cytoplasm] => 5 Acetyl Coenzyme A [mitochondrion] + 3 FADH2 [mitochondrion] + 5 H+ [mitochondrion] + 5 NADH [mitochondrion] + Octanoyl Coenzyme A (N-C8:0 Coenzyme A) [mitochondrion] | several | - | Acads | -
Fatty Acid Beta Oxidation Trans (C18:2->C16:2), Mitochondrial | CoA [mitochondrion] + FAD [mitochondrion] + H2O [mitochondrion] + (6Z,9Z)-Octadecadienoyl Coenzyme A [mitochondrion] + NAD+ [mitochondrion] + 0.000219595 prot_A0A0G2JER1 [cytoplasm] + 0.00336015 prot_B1AR28 [cytoplasm] + 0.00405221 prot_Q8BMS1 [cytoplasm] => Acetyl Coenzyme A [mitochondrion] + FADH2 [mitochondrion] + H+ [mitochondrion] + NADH [mitochondrion] + Trans7,10-Hexadecadienoyl Coenzyme A [mitochondrion] | several | - | Acadvl and Hadha and Hadhb | -
Fatty Acid Beta Oxidation (C16:2->C16:2Oh), Mitochondrial | FAD [mitochondrion] + H2O [mitochondrion] + 0.00336015 prot_B1AR28 [cytoplasm] + 0.00405221 prot_Q8BMS1 [cytoplasm] + Trans7,10-Hexadecadienoyl Coenzyme A [mitochondrion] => 3-Hydroxy Trans7,10-Hexadecadienoyl Coenzyme A [mitochondrion] + FADH2 [mitochondrion] | several | - | Acadvl and Hadha | -
Fatty Acid Beta Oxidation Trans (C16:2->C14:2), Mitochondrial | CoA [mitochondrion] + FAD [mitochondrion] + H2O [mitochondrion] + NAD+ [mitochondrion] + 0.000219595 prot_A0A0G2JER1 [cytoplasm] + 0.00336015 prot_B1AR28 [cytoplasm] + 0.00405221 prot_Q8BMS1 [cytoplasm] + Trans7,10-Hexadecadienoyl Coenzyme A [mitochondrion] => Acetyl Coenzyme A [mitochondrion] + FADH2 [mitochondrion] + H+ [mitochondrion] + NADH [mitochondrion] + Trans5,8Tetradecadienoyl Coenzyme A [mitochondrion] | several | - | Acadvl and Hadha and Hadhb | -
Fatty Acid Beta Oxidation (C14:2->C14:2Oh), Mitochondrial | FAD [mitochondrion] + H2O [mitochondrion] + 0.00336015 prot_B1AR28 [cytoplasm] + 0.00405221 prot_Q8BMS1 [cytoplasm] + Trans5,8Tetradecadienoyl Coenzyme A [mitochondrion] => 3-Hydroxy Trans5,8Tetradecadienoyl Coenzyme A [mitochondrion] + FADH2 [mitochondrion] | several | - | Acadvl and Hadha | -
Fatty Acid Beta Oxidation Trans (C14:2->C12:2), Mitochondrial | CoA [mitochondrion] + FAD [mitochondrion] + H2O [mitochondrion] + NAD+ [mitochondrion] + 0.000219595 prot_A0A0G2JER1 [cytoplasm] + 0.00336015 prot_B1AR28 [cytoplasm] + 0.00405221 prot_Q8BMS1 [cytoplasm] + Trans5,8Tetradecadienoyl Coenzyme A [mitochondrion] => Acetyl Coenzyme A [mitochondrion] + FADH2 [mitochondrion] + H+ [mitochondrion] + NADH [mitochondrion] + Trans3,6Dodecadienoyl Coenzyme A [mitochondrion] | several | - | Acadvl and Hadha and Hadhb | -
Isomerization Trans (C12:2), Mitochondrial | 0.014322 prot_A0A3Q4EC00 [cytoplasm] + Trans3,6Dodecadienoyl Coenzyme A [mitochondrion] => Trans2,6Dodecadienoyl Coenzyme A [mitochondrion] | several | - | Eci1 | -
Fatty Acid Beta Oxidation Trans (C12:2->C10:1), Mitochondrial | CoA [mitochondrion] + H2O [mitochondrion] + NAD+ [mitochondrion] + 0.00205032 prot_Q3UKH3 [cytoplasm] + 0.00168931 prot_Q61425 [cytoplasm] + 0.00154275 prot_Q8BH95 [cytoplasm] + Trans2,6Dodecadienoyl Coenzyme A [mitochondrion] => Acetyl Coenzyme A [mitochondrion] + H+ [mitochondrion] + NADH [mitochondrion] + Trans4Decenoyl Coenzyme A [mitochondrion] | several | - | Echs1 and Hadh and Acaa2 | -
Fatty Acid Beta Oxidation Trans (C10:1->C10:2), Mitochondrial | FAD [mitochondrion] + 63.42 prot_Q8BJT5 [cytoplasm] + Trans4Decenoyl Coenzyme A [mitochondrion] => Cis2Trans4Decadienoyl Coenzyme A [mitochondrion] + FADH2 [mitochondrion] | several | - | Acadm | -
Fatty Acid Beta Oxidation Trans (C10:2->C10:1), Mitochondrial | Cis2Trans4Decadienoyl Coenzyme A [mitochondrion] + H+ [mitochondrion] + NADPH [mitochondrion] + 3.09874 prot_Q4FJK0 [cytoplasm] => 3-Decenoyl Coenzyme A [mitochondrion] + NADP+ [mitochondrion] | several | - | Decr1 | -
Hydrolysis of Trans7, 10-Hexadecadienoylcoa to 7Z, 10Z-Hexadecadienoic Acid | H2O [mitochondrion] + 0.154952 prot_Q6P2K2 [cytoplasm] + Trans7,10-Hexadecadienoyl Coenzyme A [mitochondrion] => CoA [mitochondrion] + H+ [mitochondrion] + 7Z,10Z-Hexadecadienoic Acid [mitochondrion] | several | - | Acot2 | -
Hydrolysis of Trans7, 10-Hexadecadienoylcoa to 7Z, 10Z-Hexadecadienoic Acid | H2O [mitochondrion] + 163.535 prot_G8DXH6 [cytoplasm] + Trans7,10-Hexadecadienoyl Coenzyme A [mitochondrion] => CoA [mitochondrion] + H+ [mitochondrion] + 7Z,10Z-Hexadecadienoic Acid [mitochondrion] | several | - | Acot7 | -
Hydrolysis of Trans7, 10-Hexadecadienoylcoa to 7Z, 10Z-Hexadecadienoic Acid | H2O [mitochondrion] + 148.982 prot_G3UXJ8 [cytoplasm] + Trans7,10-Hexadecadienoyl Coenzyme A [mitochondrion] => CoA [mitochondrion] + H+ [mitochondrion] + 7Z,10Z-Hexadecadienoic Acid [mitochondrion] | several | - | Acot8 | -
Hydrolysis of Trans7, 10-Hexadecadienoylcoa to 7Z, 10Z-Hexadecadienoic Acid | H2O [mitochondrion] + 0.047393 prot_Q4VA32 [cytoplasm] + Trans7,10-Hexadecadienoyl Coenzyme A [mitochondrion] => CoA [mitochondrion] + H+ [mitochondrion] + 7Z,10Z-Hexadecadienoic Acid [mitochondrion] | several | - | Acot13 | -
Enoyl Coenzyme A Hydratase | 8 CoA [mitochondrion] + 6 FAD [mitochondrion] + 8 H2O [mitochondrion] + (6Z,9Z)-Octadecadienoyl Coenzyme A [mitochondrion] + 8 NAD+ [mitochondrion] + 0.0135787 prot_Q8VCH0 [cytoplasm] => 9 Acetyl Coenzyme A [mitochondrion] + 6 FADH2 [mitochondrion] + 8 H+ [mitochondrion] + 8 NADH [mitochondrion] | several | - | Acaa1b | -
Enoyl Coenzyme A Hydratase | 8 CoA [mitochondrion] + 6 FAD [mitochondrion] + 8 H2O [mitochondrion] + (6Z,9Z)-Octadecadienoyl Coenzyme A [mitochondrion] + 8 NAD+ [mitochondrion] + 1.53423 prot_Q3UKH3 [cytoplasm] => 9 Acetyl Coenzyme A [mitochondrion] + 6 FADH2 [mitochondrion] + 8 H+ [mitochondrion] + 8 NADH [mitochondrion] | several | - | Acaa2 | -
Enoyl Coenzyme A Hydratase | 8 CoA [mitochondrion] + 6 FAD [mitochondrion] + 8 H2O [mitochondrion] + (6Z,9Z)-Octadecadienoyl Coenzyme A [mitochondrion] + 8 NAD+ [mitochondrion] + 0.124808 prot_Q8BTY0 [cytoplasm] => 9 Acetyl Coenzyme A [mitochondrion] + 6 FADH2 [mitochondrion] + 8 H+ [mitochondrion] + 8 NADH [mitochondrion] | several | - | Acad9 | -
Enoyl Coenzyme A Hydratase | 8 CoA [mitochondrion] + 6 FAD [mitochondrion] + 8 H2O [mitochondrion] + (6Z,9Z)-Octadecadienoyl Coenzyme A [mitochondrion] + 8 NAD+ [mitochondrion] + 1.87659 prot_A2AFQ2 [cytoplasm] => 9 Acetyl Coenzyme A [mitochondrion] + 6 FADH2 [mitochondrion] + 8 H+ [mitochondrion] + 8 NADH [mitochondrion] | several | - | Hsd17b10 | -
Enoyl Coenzyme A Hydratase | 8 CoA [mitochondrion] + 6 FAD [mitochondrion] + 8 H2O [mitochondrion] + (6Z,9Z)-Octadecadienoyl Coenzyme A [mitochondrion] + 8 NAD+ [mitochondrion] + 1.82078 prot_B1AR28 [cytoplasm] => 9 Acetyl Coenzyme A [mitochondrion] + 6 FADH2 [mitochondrion] + 8 H+ [mitochondrion] + 8 NADH [mitochondrion] | several | - | Acadvl | -
Enoyl Coenzyme A Hydratase | 8 CoA [mitochondrion] + 6 FAD [mitochondrion] + 8 H2O [mitochondrion] + (6Z,9Z)-Octadecadienoyl Coenzyme A [mitochondrion] + 8 NAD+ [mitochondrion] + 0.00405221 prot_Q8BMS1 [cytoplasm] => 9 Acetyl Coenzyme A [mitochondrion] + 6 FADH2 [mitochondrion] + 8 H+ [mitochondrion] + 8 NADH [mitochondrion] | several | - | Hadha | -
Enoyl Coenzyme A Hydratase | 8 CoA [mitochondrion] + 6 FAD [mitochondrion] + 8 H2O [mitochondrion] + (6Z,9Z)-Octadecadienoyl Coenzyme A [mitochondrion] + 8 NAD+ [mitochondrion] + 71.26 prot_A0A0R4J083 [cytoplasm] => 9 Acetyl Coenzyme A [mitochondrion] + 6 FADH2 [mitochondrion] + 8 H+ [mitochondrion] + 8 NADH [mitochondrion] | several | - | Acadl | -
Enoyl Coenzyme A Hydratase | 8 CoA [mitochondrion] + 6 FAD [mitochondrion] + 8 H2O [mitochondrion] + (6Z,9Z)-Octadecadienoyl Coenzyme A [mitochondrion] + 8 NAD+ [mitochondrion] + 47.3706 prot_Q8BJT5 [cytoplasm] => 9 Acetyl Coenzyme A [mitochondrion] + 6 FADH2 [mitochondrion] + 8 H+ [mitochondrion] + 8 NADH [mitochondrion] | several | - | Acadm | -
Enoyl Coenzyme A Hydratase | 8 CoA [mitochondrion] + 6 FAD [mitochondrion] + 8 H2O [mitochondrion] + (6Z,9Z)-Octadecadienoyl Coenzyme A [mitochondrion] + 8 NAD+ [mitochondrion] + 0.00154275 prot_Q8BH95 [cytoplasm] => 9 Acetyl Coenzyme A [mitochondrion] + 6 FADH2 [mitochondrion] + 8 H+ [mitochondrion] + 8 NADH [mitochondrion] | several | - | Echs1 | -
Enoyl Coenzyme A Hydratase | 8 CoA [mitochondrion] + 6 FAD [mitochondrion] + 8 H2O [mitochondrion] + (6Z,9Z)-Octadecadienoyl Coenzyme A [mitochondrion] + 8 NAD+ [mitochondrion] + 0.54371 prot_A0A0G2JER1 [cytoplasm] => 9 Acetyl Coenzyme A [mitochondrion] + 6 FADH2 [mitochondrion] + 8 H+ [mitochondrion] + 8 NADH [mitochondrion] | several | - | Hadhb | -
Enoyl Coenzyme A Hydratase | 8 CoA [mitochondrion] + 6 FAD [mitochondrion] + 8 H2O [mitochondrion] + (6Z,9Z)-Octadecadienoyl Coenzyme A [mitochondrion] + 8 NAD+ [mitochondrion] + 0.00526876 prot_Q61425 [cytoplasm] => 9 Acetyl Coenzyme A [mitochondrion] + 6 FADH2 [mitochondrion] + 8 H+ [mitochondrion] + 8 NADH [mitochondrion] | several | - | Hadh | -
Transport into the mitochondria (carnitine) (reversible) | 6Z,9Z-Octadecadienoylcarnitine [mitochondrion] + 0.984743 prot_Q7TPW6 [cytoplasm] => 6Z,9Z-Octadecadienoylcarnitine [cytoplasm] | several | - | Slc25a20 | -
Transport into the mitochondria (carnitine) | 6Z,9Z-Octadecadienoylcarnitine [cytoplasm] + 0.984743 prot_Q7TPW6 [cytoplasm] => 6Z,9Z-Octadecadienoylcarnitine [mitochondrion] | several | - | Slc25a20 | -
Beta oxidation of long chain fatty acid (odd chain) | CoA [mitochondrion] + FAD [mitochondrion] + H2O [mitochondrion] + Heptadecanoyl Coenzyme A [mitochondrion] + NAD+ [mitochondrion] + 0.000219595 prot_A0A0G2JER1 [cytoplasm] + 0.00336015 prot_B1AR28 [cytoplasm] + 0.00405221 prot_Q8BMS1 [cytoplasm] => Acetyl Coenzyme A [mitochondrion] + FADH2 [mitochondrion] + H+ [mitochondrion] + NADH [mitochondrion] + Pentadecanoyl Coenzyme A [mitochondrion] | several | - | Acadvl and Hadha and Hadhb | -
Beta oxidation of long chain fatty acid (odd chain) | 7 CoA [mitochondrion] + 7 FAD [mitochondrion] + 7 H2O [mitochondrion] + Heptadecanoyl Coenzyme A [mitochondrion] + 7 NAD+ [mitochondrion] + 47.3706 prot_Q8BJT5 [cytoplasm] => 7 Acetyl Coenzyme A [mitochondrion] + 7 FADH2 [mitochondrion] + 7 H+ [mitochondrion] + 7 NADH [mitochondrion] + Propanoyl Coenzyme A [mitochondrion] | several | - | Acadm | -
Medium-Chain Acyl Coenzyme A Dehydrogenase | FAD [mitochondrion] + Heptadecanoyl Coenzyme A [mitochondrion] + 2.59972 prot_B1AR28 [cytoplasm] => (2E)-Heptadecenoyl Coenzyme A [mitochondrion] + FADH2 [mitochondrion] | several | - | Acadvl | -
Enoyl Coenzyme A Hydratase | (2E)-Heptadecenoyl Coenzyme A [mitochondrion] + H2O [mitochondrion] + 0.00405221 prot_Q8BMS1 [cytoplasm] => 3-Hydroxyheptadecanoyl Coenzyme A [mitochondrion] | several | - | Hadha | -
3-Hydroxyacyl Coenzyme A Dehydrogenase | 3-Hydroxyheptadecanoyl Coenzyme A [mitochondrion] + NAD+ [mitochondrion] + 1.87659 prot_A2AFQ2 [cytoplasm] => 3-Oxoheptadecanoyl Coenzyme A [mitochondrion] + H+ [mitochondrion] + NADH [mitochondrion] | several | - | Hsd17b10 | -
Acetyl Coenzyme A C-Acyltransferase | 3-Oxoheptadecanoyl Coenzyme A [mitochondrion] + CoA [mitochondrion] + 0.00405221 prot_Q8BMS1 [cytoplasm] => Acetyl Coenzyme A [mitochondrion] + Pentadecanoyl Coenzyme A [mitochondrion] | several | - | Hadha | -
Acetyl Coenzyme A C-Acyltransferase | 3-Oxoheptadecanoyl Coenzyme A [mitochondrion] + CoA [mitochondrion] + 0.673437 prot_A0A0G2JER1 [cytoplasm] => Acetyl Coenzyme A [mitochondrion] + Pentadecanoyl Coenzyme A [mitochondrion] | several | - | Hadhb | -
Acetyl Coenzyme A C-Acyltransferase | 3-Oxoheptadecanoyl Coenzyme A [mitochondrion] + CoA [mitochondrion] + 1.53423 prot_Q3UKH3 [cytoplasm] => Acetyl Coenzyme A [mitochondrion] + Pentadecanoyl Coenzyme A [mitochondrion] | several | - | Acaa2 | -
3-Hydroxyacyl Coenzyme A Dehydrogenase | 3-Hydroxyheptadecanoyl Coenzyme A [mitochondrion] + NAD+ [mitochondrion] + 0.00405221 prot_Q8BMS1 [cytoplasm] => 3-Oxoheptadecanoyl Coenzyme A [mitochondrion] + H+ [mitochondrion] + NADH [mitochondrion] | several | - | Hadha | -
3-Hydroxyacyl Coenzyme A Dehydrogenase | 3-Hydroxyheptadecanoyl Coenzyme A [mitochondrion] + NAD+ [mitochondrion] + 0.00526876 prot_Q61425 [cytoplasm] => 3-Oxoheptadecanoyl Coenzyme A [mitochondrion] + H+ [mitochondrion] + NADH [mitochondrion] | several | - | Hadh | -
Enoyl Coenzyme A Hydratase | (2E)-Heptadecenoyl Coenzyme A [mitochondrion] + H2O [mitochondrion] + 0.00154275 prot_Q8BH95 [cytoplasm] => 3-Hydroxyheptadecanoyl Coenzyme A [mitochondrion] | several | - | Echs1 | -
Medium-Chain Acyl Coenzyme A Dehydrogenase | FAD [mitochondrion] + Heptadecanoyl Coenzyme A [mitochondrion] + 71.26 prot_A0A0R4J083 [cytoplasm] => (2E)-Heptadecenoyl Coenzyme A [mitochondrion] + FADH2 [mitochondrion] | several | - | Acadl | -
Medium-Chain Acyl Coenzyme A Dehydrogenase | FAD [mitochondrion] + Heptadecanoyl Coenzyme A [mitochondrion] + 94.4105 prot_Q8BJT5 [cytoplasm] => (2E)-Heptadecenoyl Coenzyme A [mitochondrion] + FADH2 [mitochondrion] | several | - | Acadm | -
Medium-Chain Acyl Coenzyme A Dehydrogenase | FAD [mitochondrion] + Heptadecanoyl Coenzyme A [mitochondrion] + 0.252311 prot_Q8BTY0 [cytoplasm] => (2E)-Heptadecenoyl Coenzyme A [mitochondrion] + FADH2 [mitochondrion] | several | - | Acad9 | -
Dehydrogenation of Heptadecanoyl Coa | FAD [mitochondrion] + Heptadecanoyl Coenzyme A [mitochondrion] + 71.26 prot_A0A0R4J083 [cytoplasm] => FADH2 [mitochondrion] + Trans-Delta-2-Heptadecanoyl Coenzyme A [mitochondrion] | several | - | Acadl | -
Hydrolysis of Heptadecenoyl Coa | H2O [mitochondrion] + Trans-Delta-2-Heptadecanoyl Coenzyme A [mitochondrion] + 0.154952 prot_Q6P2K2 [cytoplasm] => CoA [mitochondrion] + H+ [mitochondrion] + Trans-Delta-2-Heptadecanoic Acid [mitochondrion] | several | - | Acot2 | -

Subsystem: Fatty acid oxidation